BIGb0393 (Mvgnu/glyclact): Amino Acid Metabolism
Organism: an organism or community that the file does not name
25 reactions and 4 genes.
The model file names no subsystems; reactions are grouped by the subsystem or pathway that their identifiers have in BiGG, VMH, KEGG or MetaCyc, so a group may be only a fragment of its pathway.

- (S)-2-Acetolactate + Thiamine diphosphate ⇌ Hydroxy ethyl Thiamin diphosphate + Pyruvate in the cytosol. Acetolactate synthase (EC 2.2.1.6), encoded by MLEJPJDI_04556.
- Gly asn L + H2O ⇌ L-Asparagine + Glycine in the cytosol. Aminopeptidase, encoded by MLEJPJDI_01155.
- Gly asp L + H2O ⇌ L-Aspartate + Glycine in the cytosol. Aminopeptidase, encoded by MLEJPJDI_01155.
- Ala L asp L + H2O ⇌ L-Alanine + L-Aspartate in the cytosol. Aminopeptidase, encoded by MLEJPJDI_01155.
- Ala-Gln + H2O ⇌ L-Alanine + L-Glutamine in the cytosol. Aminopeptidase, encoded by MLEJPJDI_01155.
- H2O + H+ + Met L ala L C8H16N2O3S ⇌ L-Alanine + L-Methionine in the cytosol. Aminopeptidase, encoded by MLEJPJDI_01155.
- Ala-L-Thr-L + H2O ⇌ L-Alanine + L-Threonine in the cytosol. Aminopeptidase, encoded by MLEJPJDI_01155.
- L-alanylglycine + H2O ⇌ L-Alanine + Glycine in the cytosol. Aminopeptidase, encoded by MLEJPJDI_01155.
- Ala L glu L + H2O ⇌ L-Alanine + L-Glutamate in the cytosol. Aminopeptidase, encoded by MLEJPJDI_01155.
- Ala-Leu + H2O ⇌ L-Alanine + L-Leucine in the cytosol. Aminopeptidase, encoded by MLEJPJDI_01155.
- Ala-His + H2O ⇌ L-Alanine + L-Histidine in the cytosol. Aminopeptidase, encoded by MLEJPJDI_01155.
- Gly-Leu + H2O ⇌ Glycine + L-Leucine + H+ in the cytosol. Gly-Leu aminopeptidase, encoded by MLEJPJDI_01155.
- Gly-Gln + H2O ⇌ L-Glutamine + Glycine in the cytosol. Aminopeptidase, encoded by MLEJPJDI_01155.
- Gly glu L + H2O ⇌ L-Glutamate + Glycine in the cytosol. Aminopeptidase, encoded by MLEJPJDI_01155.
- Gly-Met + H2O ⇌ Glycine + L-Methionine in the cytosol. Aminopeptidase, encoded by MLEJPJDI_01155.
- Gly-Cys + H2O ⇌ L-Cysteine + Glycine + H+ in the cytosol. Gly-Cys aminopeptidase, encoded by MLEJPJDI_01155.
- Gly-Phe + H2O ⇌ Glycine + L-Phenylalanine + H+ in the cytosol. Gly-Phe aminopeptidase, encoded by MLEJPJDI_01155.
- Gly-Tyr + H2O ⇌ Glycine + L-Tyrosine + H+ in the cytosol. Gly-Try aminopeptidase, encoded by MLEJPJDI_01155.
- H2O + L-Threonine O-3-phosphate ⇌ Phosphate + L-Threonine in the cytosol. Phospho-threonine phosphatase, no gene assigned.
- Gly pro L C7H12N2O3 + H2O → Glycine + H+ + L-Proline in the cytosol. Aminopeptidase, encoded by MLEJPJDI_01155.
- H2O + Proline-histidine-glutamine tripeptide → L-Glutamate + L-Histidine + L-Proline in the cytosol. Aminopeptidase, encoded by MLEJPJDI_01155.
- H2O + Serine-glutamine-glycine tripeptide → L-Glutamate + Glycine + L-Serine in the cytosol. Aminopeptidase, encoded by MLEJPJDI_01155.
- O-Acetyl-L-serine + L-Homocysteine → Acetate + L-Cystathionine + H+ in the cytosol. Cystathionine gamma-lyase, encoded by MLEJPJDI_04171.
- Ornithine → Ammonium + L-Proline in the cytosol. Ornithine cyclodeaminase, encoded by MLEJPJDI_03922.
- Phosphoenolpyruvate + Shikimate 5-phosphate ⇌ 5-O-(1-Carboxyvinyl)-3-phosphoshikimate + Phosphate in the cytosol. 3-phosphoshikimate 1-carboxyvinyltransferase, no gene assigned.

Genes: MLEJPJDI_04556, MLEJPJDI_01155, MLEJPJDI_04171, MLEJPJDI_03922